A KEGG organism pathway
Organism: Lactococcus lactis subsp. cremoris NZ9000 (Prokaryotes > Bacteria > Bacilli > Lactococcus)
Projected from a reference pathway through KEGG orthologs, so not all of it need apply to this organism.

Genes:
* secE (LLNZ_12340): preprotein translocase subunit SecE [K03073]
* secG (LLNZ_08170): preprotein translocase subunit SecG [K03075]
* secY (LLNZ_12200): preprotein translocase subunit SecY [K03076]
* LLNZ_12490: preprotein translocase subunit YajC [K03210]
* LLNZ_02780: OxaA-like protein precursor [K03217]
* LLNZ_00755: preprotein translocase subunit [K03217]
* LLNZ_00630: preprotein translocase subunit SecA [K03070; EC 7.4.2.8]
* LLNZ_09010: signal recognition particle-docking protein [K03110]
* LLNZ_04520: signal recognition particle protein [K03106; EC 3.6.5.4]
* LLNZ_07145: conjugal transfer protein TraD [K03205; EC 7.4.2.8]

Name of this pathway: Bacterial secretion system - Lactococcus lactis subsp. cremoris NZ9000
KEGG pathway lln03070
Class: Environmental Information Processing > Membrane transport

Gram-negative bacteria secrete a wide range of proteins whose functions include biogenesis of organelles, such as pilli and flagella, nutrient acquisition, virulence, and efflux of drugs and other toxins. Six distinct secretion systems have been shown to mediate protein export through the inner and outer membranes of Gram-negative bacteria. These pathways are highly conserved throughout the Gram-negative bacterial species. In Gram-positive bacteria, secreted proteins are commonly translocated across the single membrane by the Sec pathway or the two-arginine (Tat) pathway.
